Transport, Inner Membrane in an organism or community that the file does not name
Subsystem of CL_bin_12_pep (JianfengLiu1/Biohydrogen_GEMs_iMeta), a genome-scale metabolic model of an organism or community that the file does not name. It holds 38 reactions and 14 genes.
The model file names no subsystems; reactions are grouped by the subsystem or pathway that their identifiers have in BiGG, VMH, KEGG or MetaCyc, so a group may be only a fragment of its pathway.

1. Acetaldehyde reversible transport (periplasm)
   Acetaldehyde [periplasm] <=> Acetaldehyde [cytosol]
   Genes: none (spontaneous)

2. L-alanine transport in via proton symport (periplasm)
   L-Alanine [periplasm] + H+ [periplasm] => L-Alanine [cytosol] + H+ [cytosol]
   Genes: CL_bin_12_GM000965

3. L-aspartate transport in via proton symport (periplasm)
   L-Aspartate [periplasm] + H+ [periplasm] => L-Aspartate [cytosol] + H+ [cytosol]
   Genes: CL_bin_12_GM000762

4. Beta-alanine transport in via proton symport (periplasm)
   Beta-Alanine [periplasm] + H+ [periplasm] => Beta-Alanine [cytosol] + H+ [cytosol]
   Genes: CL_bin_12_GM000965

5. Cadmium (Cd+2) transport out via proton antiport (periplasm)
   Cadmium [cytosol] + H+ [periplasm] + Potassium [periplasm] => Cadmium [periplasm] + H+ [cytosol] + Potassium [cytosol]
   Genes: CL_bin_12_GM001560

6. Cellobiose transport via PEPPyr PTS
   Cellobiose [extracellular space] + Phosphoenolpyruvate [cytosol] => 6-Phospho-beta-D-glucosyl-(1,4)-D-glucose [cytosol] + Pyruvate [cytosol]
   Genes: CL_bin_12_GM000068 and CL_bin_12_GM001262

7. L-Cysteinylglycine (Cys-Gly) transport via ABC system (periplasm)
   ATP [cytosol] + Cys Gly [periplasm] + H2O [cytosol] => ADP [cytosol] + Cys Gly [cytosol] + H+ [cytosol] + Phosphate [cytosol]

8. CO2 transporter via diffusion (periplasm)
   CO2 [periplasm] <=> CO2 [cytosol]
   Genes: none (spontaneous)

9. Cobalt transport out via proton antiporter (periplasm)
   Co2+ [cytosol] + H+ [periplasm] + Potassium [periplasm] => Co2+ [periplasm] + H+ [cytosol] + Potassium [cytosol]
   Genes: CL_bin_12_GM001560

10. Copper transport via ABC system (periplasm), EC 3.6.3.4
   ATP [cytosol] + Copper [periplasm] + H2O [cytosol] => ADP [cytosol] + Copper [cytosol] + H+ [cytosol] + Phosphate [cytosol]
   Genes: CL_bin_12_GM000886

11. Deoxyadenosine transport in via proton symport (periplasm)
   Deoxyadenosine [periplasm] + H+ [periplasm] => Deoxyadenosine [cytosol] + H+ [cytosol]

12. D-alanine transport via ABC peptide transporter
   D-Alanine [periplasm] + ATP [cytosol] + H2O [cytosol] => ADP [cytosol] + D-Alanine [cytosol] + H+ [cytosol] + Phosphate [cytosol]
   Genes: CL_bin_12_GM000847

13. D-alanine transport in via proton symport (periplasm)
   D-Alanine [periplasm] + H+ [periplasm] => D-Alanine [cytosol] + H+ [cytosol]
   Genes: CL_bin_12_GM000965

14. D-serine transport in via proton symport (periplasm)
   H+ [periplasm] + D-Serine [periplasm] => H+ [cytosol] + D-Serine [cytosol]
   Genes: CL_bin_12_GM000965

15. Iron(II) transport out via antiport (periplasm)
   Fe2+ [cytosol] + H+ [periplasm] + Potassium [periplasm] => Fe2+ [periplasm] + H+ [cytosol] + Potassium [cytosol]
   Genes: CL_bin_12_GM001560

16. Sn-glycerol-3-phosphoglycerol transport via ABC system (periplasm)
   ATP [cytosol] + Glycerophosphoglycerol [periplasm] + H2O [cytosol] => ADP [cytosol] + Glycerophosphoglycerol [cytosol] + H+ [cytosol] + Phosphate [cytosol]

17. L-glutamate transport via proton symport, reversible (periplasm)
   L-Glutamate [periplasm] + H+ [periplasm] => L-Glutamate [cytosol] + H+ [cytosol]
   Genes: CL_bin_12_GM000762

18. Glycerol transport via channel (periplasm)
   Glycerol [cytosol] <=> Glycerol [periplasm]
   Genes: none (spontaneous)

19. Glycine transport in via proton symport (periplasm)
   Glycine [periplasm] + H+ [periplasm] => Glycine [cytosol] + H+ [cytosol]
   Genes: CL_bin_12_GM000965

20. Glutathione export via ABC system (cytoplasm to periplasm)
   ATP [cytosol] + Reduced glutathione [cytosol] + H2O [cytosol] => ADP [cytosol] + Reduced glutathione [periplasm] + H+ [cytosol] + Phosphate [cytosol]
   Genes: CL_bin_12_GM000891

21. H2O transport via diffusion (periplasm)
   H2O [periplasm] <=> H2O [cytosol]
   Genes: none (spontaneous)

22. Mercury  Hg2  transport via diffusion  periplasm to cytoplasm
   Mercury charged 2 [periplasm] => Mercury charged 2 [cytosol]

23. L-leucine transport via ABC system (periplasm)
   ATP [cytosol] + H2O [cytosol] + L-Leucine [periplasm] => ADP [cytosol] + H+ [cytosol] + L-Leucine [cytosol] + Phosphate [cytosol]
   Genes: CL_bin_12_GM000847

24. L-lysine transport via ABC system (periplasm), EC 3.6.3.21
   ATP [cytosol] + H2O [cytosol] + L-Lysine [periplasm] => ADP [cytosol] + H+ [cytosol] + L-Lysine [cytosol] + Phosphate [cytosol]
   Genes: CL_bin_12_GM001047

25. L-lysine transport in via proton symport (periplasm)
   H+ [periplasm] + L-Lysine [periplasm] => H+ [cytosol] + L-Lysine [cytosol]
   Genes: CL_bin_12_GM001554

26. Maltohexaose transport via ABC system (periplasm)
   ATP [cytosol] + H2O [cytosol] + Maltohexaose [periplasm] => ADP [cytosol] + H+ [cytosol] + Maltohexaose [cytosol] + Phosphate [cytosol]

27. Maltopentaose transport via ABC system (periplasm)
   ATP [cytosol] + H2O [cytosol] + Maltopentaose [periplasm] => ADP [cytosol] + H+ [cytosol] + Maltopentaose [cytosol] + Phosphate [cytosol]

28. Cytosine transport in via proton symport  periplasm
   5-Methylcytosine [periplasm] + H+ [periplasm] => 5-Methylcytosine [cytosol] + H+ [cytosol]

29. Methanol reversible transport via diffusion (periplasm)
   Methanol [periplasm] <=> Methanol [cytosol]
   Genes: none (spontaneous)

30. Nickel transport out via antiport (periplasm)
   H+ [periplasm] + Potassium [periplasm] + Nickel [cytosol] => H+ [cytosol] + Potassium [cytosol] + Nickel [periplasm]
   Genes: CL_bin_12_GM001560

31. L-valine transport via ABC system (periplasm)
   ATP [cytosol] + H2O [cytosol] + L-Valine [periplasm] => ADP [cytosol] + H+ [cytosol] + Phosphate [cytosol] + L-Valine [cytosol]
   Genes: CL_bin_12_GM000847

32. Zinc transport out via antiport (periplasm)
   H+ [periplasm] + Potassium [periplasm] + Zinc [cytosol] => H+ [cytosol] + Potassium [cytosol] + Zinc [periplasm]
   Genes: CL_bin_12_GM001560

33. Glycine betaine transport via ABC system (periplasm)
   ATP [cytosol] + Glycine betaine [periplasm] + H2O [cytosol] => ADP [cytosol] + Glycine betaine [cytosol] + H+ [cytosol] + Phosphate [cytosol]
   Genes: CL_bin_12_GM000704 or CL_bin_12_GM000706 or (CL_bin_12_GM000704 and CL_bin_12_GM000706)

34. Glycine betaine transport via proton antiport (periplasm)
   Glycine betaine [cytosol] + H+ [periplasm] => Glycine betaine [periplasm] + H+ [cytosol]

35. Lactose transport via proton aniport (periplasm)
   H+ [periplasm] + Lactose [cytosol] => H+ [cytosol] + Lactose [periplasm]
   Genes: CL_bin_12_GM000102

36. Lactose transport via proton symport (periplasm)
   H+ [periplasm] + Lactose [periplasm] => H+ [cytosol] + Lactose [cytosol]
   Genes: CL_bin_12_GM000667

37. Melibiose transport in via symport (periplasm)
   H+ [periplasm] + Melibiose [periplasm] => H+ [cytosol] + Melibiose [cytosol]
   Genes: CL_bin_12_GM000667

38. Melibiose transport in via antiport (periplasm)
   H+ [periplasm] + Melibiose [cytosol] => H+ [cytosol] + Melibiose [periplasm]
   Genes: CL_bin_12_GM000102

Genes: CL_bin_12_GM000965, CL_bin_12_GM000762, CL_bin_12_GM001560, CL_bin_12_GM000068, CL_bin_12_GM001262, CL_bin_12_GM000886, CL_bin_12_GM000847, CL_bin_12_GM000704, CL_bin_12_GM000706, CL_bin_12_GM000891, CL_bin_12_GM000102, CL_bin_12_GM000667, CL_bin_12_GM001047, CL_bin_12_GM001554